One subsystem of AGORA 1.03 Ruminococcus callidus ATCC 2776001, a genome-scale metabolic model of Ruminococcus callidus ATCC 2776001: 4 reactions and 8 genes.

- ATP + GTP + H2O + sulfate => 5-adenylyl sulfate(2-) + GDP + phosphate + Diphosphate in the cytosol. Sulfate adenyltransferase (EC 2.7.7.4), encoded by g.215865.CDS.1385 and g.215865.CDS.1255.
- AMP + FAD + 2 H+ + Sulfite <=> 5-adenylyl sulfate(2-) + FADH2 in the cytosol. AMP,sulfite:(FAD) oxidoreductase, encoded by g.215865.CDS.1228 and g.215865.CDS.1616.
- H+ + NADPH + Oxidized thioredoxin <=> NADP+ + Reduced thioredoxin in the cytosol. Thioredoxin reductase (EC 1.8.1.9), encoded by g.215865.CDS.1367.
- 2 Reduced glutathione + thiosulfate(2-) <=> Oxidized glutathione + Hydrogen sulfide + Sulfite in the cytosol. Thiosulfate thiol sulfurtransferase, encoded by g.215865.CDS.2735 or g.215865.CDS.2175 or g.215865.CDS.1843.

Genes: g.215865.CDS.1228, g.215865.CDS.1616, g.215865.CDS.1385, g.215865.CDS.1255, g.215865.CDS.1367, g.215865.CDS.2735, g.215865.CDS.2175, g.215865.CDS.1843

Subsystem: Sulfur metabolism